Glycolysis / Gluconeogenesis in an organism or community that the file does not name
Subsystem of 2015_03_02_model (marichards/methanococcus), a genome-scale metabolic model of an organism or community that the file does not name. It holds 16 reactions and 16 genes.
The model file names no subsystems; reactions are grouped by the subsystem or pathway that their identifiers have in BiGG, VMH, KEGG or MetaCyc, so a group may be only a fragment of its pathway.

- 2-Phospho-D-glycerate <=> H2O + Phosphoenolpyruvate in the cytosol. 2-Phospho-D-glycerate hydro-lyase (EC 4.2.1.11), encoded by mmp0396.
- ATP + Pyruvate <=> ADP + Phosphoenolpyruvate in the cytosol. ATP:pyruvate O2-phosphotransferase (EC 2.7.1.40), encoded by mmp1605.
- D-glucose-6-phosphate <=> D-fructose-6-phosphate in the cytosol. D-Glucose-6-phosphate ketol-isomerase (EC 5.3.1.9), encoded by mmp1295.
- beta-D-Glucose_6-phosphate <=> D-fructose-6-phosphate in the cytosol. beta-D-Glucose 6-phosphate ketol-isomerase (EC 5.3.1.9), encoded by mmp1295.
- NAD + Dihydrolipoamide <=> H + NADH + Lipoamide in the cytosol. Dihydrolipoamide:NAD+ oxidoreductase (EC 1.8.1.4), encoded by mmp1332.
- H + Pyruvate + TPP => CO2 + 2-Hydroxyethyl-ThPP in the cytosol. pyruvate:thiamin diphosphate acetaldehydetransferase (EC 1.2.4.1, 2.2.1.6, 4.1.1.1), encoded by mmp0651 and mmp0650.
- H + CoA + Acetate + ATP => Acetyl-CoA + PPi + AMP in the cytosol. Acetate:CoA ligase (AMP-forming) (EC 6.2.1.1), encoded by mmp0148.
- NAD + Ethanol <=> H + NADH + Acetaldehyde in the cytosol. Ethanol:NAD+ oxidoreductase (EC 1.1.1.1, 1.1.1.71), encoded by mmp0802.
- 2-Phospho-D-glycerate <=> 3-Phosphoglycerate in the cytosol. 2-Phospho-D-glycerate 2,3-phosphomutase (EC 5.4.2.1, 5.4.2.4), encoded by mmp0598 or mmp1439 or mmp0112.
- H2O + Glyceraldehyde3-phosphate + Oxidizedferredoxin <=> 3 H + 3-Phosphoglycerate + Reducedferredoxin in the cytosol. D-glyceraldehyde-3-phosphate:ferredoxin oxidoreductase (EC 1.2.7.6), encoded by mmp0945.
- H + ATP + 3-Phosphoglycerate <=> ADP + 1_3-Bisphospho-D-glycerate in the cytosol. ATP:3-phospho-D-glycerate 1-phosphotransferase (EC 2.7.2.3), encoded by mmp1532.
- NADPH + 1_3-Bisphospho-D-glycerate => NADP + Phosphate + Glyceraldehyde3-phosphate in the cytosol. D-Glyceraldehyde-3-phosphate:NADP+ oxidoreductase(phosphorylating) (EC 1.2.1.12, 1.2.1.13, 1.2.1.59), encoded by mmp0325.
- NADP + Phosphate + Glyceraldehyde3-phosphate <=> NADPH + 1_3-Bisphospho-D-glycerate in the cytosol. D-Glyceraldehyde-3-phosphate:NAD+ oxidoreductase(phosphorylating) (EC 1.2.1.12, 1.2.1.13, 1.2.1.59), encoded by mmp0325.
- Glyceraldehyde3-phosphate <=> Glycerone-phosphate in the cytosol. D-Glyceraldehyde-3-phosphate ketol-isomerase (EC 5.3.1.1), encoded by mmp0687.
- D-glucose-6-phosphate <=> beta-D-Glucose_6-phosphate in the cytosol. alpha-D-Glucose 6-phosphate ketol-isomerase (EC 5.1.3.15, 5.3.1.9), encoded by mmp1295.
- CoA + Acetate + ATP => Acetyl-CoA + Phosphate + ADP in the cytosol. Acetate:CoA ligase (ADP-forming) (EC 6.2.1.13), encoded by mmp0253.